D-galactosamine and N-acetyl-D-galactosamine degradation in an organism or community that the file does not name
Subsystem of GCA_900537995.1 (dienerlab/2026_strain_course), a genome-scale metabolic model of an organism or community that the file does not name. It holds 3 reactions and 3 genes.

1. N-Acetyl-D-glucosamine-6-phosphate amidohydrolase (rxn01484_c0), EC 3.5.1.25
   H2O + N-Acetyl-D-glucosamine 6-phosphate -> Acetate + D-Glucosamine phosphate  (cytosol)
   Genes: LR027880_1_3679
   KEGG R02059; MetaNetX MNXR95528

2. N-Acetyl-D-galactosamine 6-phosphate amidohydrolase (rxn03504_c0), EC 3.5.1.25
   H2O + N-Acetyl-D-galactosamine 6-phosphate <-> Acetate + D-Galactosamine 6-phosphate  (cytosol)
   Genes: LR027880_1_3679
   KEGG R05168; MetaNetX MNXR109369

3. ATP:D-tagatose-6-phosphate 1-phosphotransferase (rxn02314_c0), EC 2.7.1.11
   ATP + D-Tagatose 6-phosphate -> H+ + ADP + D-Tagatose 1,6-biphosphate  (cytosol)
   Genes: LR027880_1_1093 or LR027880_1_149
   KEGG R03236; MetaNetX MNXR102509